A KEGG organism pathway
Organism: Pseudonocardia sp. DSM 110487 (Prokaryotes > Bacteria > Actinomycetota > Pseudonocardia)
The steps and any description are KEGG's general ones. This genome's genes are matched to them by orthology.
Only part of this genome's gene assignments is listed here.

[Reactions]
* L-Methionine => S-Adenosyl-L-methionine. Orthophosphate + Diphosphate + S-Adenosyl-L-methionine <=> ATP + L-Methionine + H2O (R00177, EC 2.5.1.6). Catalysed by S-adenosylmethionine synthetase: metK (K1T35_22740).
* cis-beta-D-Glucosyl-2-hydroxycinnamate => cis-2-Hydroxycinnamate. cis-beta-D-Glucosyl-2-hydroxycinnamate + H2O <=> cis-2-Hydroxycinnamate + D-Glucose (R04998, EC 3.2.1.21). Catalysed by beta-glucosidase: K1T35_28635; beta-glucosidase: K1T35_19030, K1T35_26340.
* 3-Dehydroshikimate => 3,5-Dehydroshikimate. 3-Dehydroshikimate + NADP+ <=> 3,5-Dehydroshikimate + NADPH + H+ (R12885, EC 1.1.1.25). Catalysed by shikimate dehydrogenase: K1T35_23145.

This pathway is Biosynthesis of various plant secondary metabolites - Pseudonocardia sp. DSM 110487.
KEGG pathway psds00999
Class: Metabolism > Biosynthesis of other secondary metabolites
